# Nucleotide metabolism - Tigriopus californicus (tidepool copepod)
KEGG pathway tcf01232
Organism: Tigriopus californicus (tidepool copepod) (Eukaryotes > Animals > other Arthropods > Crustaceans)
The steps and any description are KEGG's general ones. This genome's genes are matched to them by orthology.
Only part of this genome's gene assignments is listed here.
Class: Pathway map

Deoxyribonucleotide biosynthesis, ADP/GDP/CDP/UDP => dATP/dGTP/dCTP/dUTP (module M00053, complete in this genome)
1. ADP => dADP. dADP + Thioredoxin disulfide + H2O <=> Thioredoxin + ADP (R02017, EC 1.17.4.1). Catalysed by ribonucleoside-diphosphate reductase subunit M1: RnrL (131893135); ribonucleoside-diphosphate reductase subunit M2: RnrS (131880718).
2. dADP <=> dATP. ATP + dADP <=> ADP + dATP (R01137, EC 2.7.4.6). Catalysed by nucleoside-diphosphate kinase: awd (131878550), 131878956, 131890644.
3. New starting compound: GDP => dGDP. dGDP + Thioredoxin disulfide + H2O <=> GDP + Thioredoxin (R02019, EC 1.17.4.1). Catalysed by ribonucleoside-diphosphate reductase subunit M1: RnrL; ribonucleoside-diphosphate reductase subunit M2: RnrS.
4. dGDP <=> dGTP. ATP + dGDP <=> ADP + dGTP (R01857, EC 2.7.4.6). Catalysed by nucleoside-diphosphate kinase: awd, 131878956, 131890644.
5. New starting compound: CDP => dCDP. dCDP + Thioredoxin disulfide + H2O <=> Thioredoxin + CDP (R02024, EC 1.17.4.1). Catalysed by ribonucleoside-diphosphate reductase subunit M1: RnrL; ribonucleoside-diphosphate reductase subunit M2: RnrS.
6. dCDP <=> dCTP. ATP + dCDP <=> ADP + dCTP (R02326, EC 2.7.4.6). Catalysed by nucleoside-diphosphate kinase: awd, 131878956, 131890644.
7. New starting compound: UDP <=> dUDP. dUDP + Thioredoxin disulfide + H2O <=> Thioredoxin + UDP (R02018, EC 1.17.4.1). Catalysed by ribonucleoside-diphosphate reductase subunit M1: RnrL; ribonucleoside-diphosphate reductase subunit M2: RnrS.
8. dUDP <=> dUTP. ATP + dUDP <=> ADP + dUTP (R02331, EC 2.7.4.6). Catalysed by nucleoside-diphosphate kinase: awd, 131878956, 131890644.

Adenine ribonucleotide degradation, AMP => Urate (module M00958, complete in this genome)
1. AMP => IMP. AMP + H2O <=> IMP + Ammonia (R00181, EC 3.5.4.6). Catalysed by AMP deaminase: 131882967.
2. IMP => Inosine. IMP + H2O <=> Inosine + Orthophosphate (R01126, EC 3.1.3.5). Catalysed by 5'-nucleotidase: 131885206, Nt5b (131893493); 5'-nucleotidase: 131888312, 131892816, 131893365.
3. From the substrate of step 1: AMP => Adenosine. AMP + H2O <=> Adenosine + Orthophosphate (R00183, EC 3.1.3.5). Catalysed by 5'-nucleotidase: 131885206, Nt5b; 5'-nucleotidase: 131888312, 131892816, 131893365.
4. Adenosine => Inosine. Adenosine + H2O <=> Inosine + Ammonia (R01560, EC 3.5.4.4). Catalysed by adenosine deaminase: 131880092, 131888100; adenosine deaminase CECR1: 131882191, 131882525.
5. Inosine <=> Hypoxanthine. Inosine + Orthophosphate <=> Hypoxanthine + alpha-D-Ribose 1-phosphate (R01863, EC 2.4.2.1). Catalysed by purine-nucleoside phosphorylase: 131885169, 131888489.
6. Hypoxanthine => Xanthine. Hypoxanthine + NAD+ + H2O <=> Xanthine + NADH + H+ (R01768, EC 1.17.1.4). Catalysed by xanthine dehydrogenase/oxidase: 131881123, 131881124, 131881125, 131883888, ry (131884106). Alternatively: Hypoxanthine + Oxygen + H2O <=> Xanthine + Hydrogen peroxide (R01769, EC 1.17.3.2). Catalysed by xanthine dehydrogenase/oxidase: 131881123, 131881124, 131881125, 131883888, ry.
7. Xanthine => Urate. Xanthine + NAD+ + H2O <=> Urate + NADH + H+ (R02103, EC 1.17.1.4). Catalysed by xanthine dehydrogenase/oxidase: 131881123, 131881124, 131881125, 131883888, ry. Alternatively: Xanthine + H2O + Oxygen <=> Urate + Hydrogen peroxide (R02107, EC 1.17.3.2). Catalysed by xanthine dehydrogenase/oxidase: 131881123, 131881124, 131881125, 131883888, ry.

Pyrimidine deoxyribonucleotide biosynthesis, UDP => dTTP (module M00938, complete in this genome)
1. UDP <=> dUDP. Reaction R02018 (RnrL, RnrS), as in step 7 of module M00053.
2. dUDP <=> dUTP. Reaction R02331 (awd, 131878956, 131890644), as in step 8 of module M00053.
3. dUTP => dUMP. dUTP + H2O <=> dUMP + Diphosphate (R02100, EC 3.6.1.23). Catalysed by dUTP diphosphatase: 131883354, 131889514, 131892582.
4. dUMP => dTMP. dUMP + 5,10-Methylenetetrahydrofolate <=> Dihydrofolate + dTMP (R02101, EC 2.1.1.45). Catalysed by thymidylate synthase: 131877720.
5. dTMP => dTDP. ATP + dTMP <=> ADP + dTDP (R02094, EC 2.7.4.9). Catalysed by dTMP kinase: 131888637.
6. dTDP <=> dTTP. ATP + dTDP <=> ADP + dTTP (R02093, EC 2.7.4.6). Catalysed by nucleoside-diphosphate kinase: awd, 131878956, 131890644.

Adenine ribonucleotide biosynthesis, IMP => ADP,ATP (module M00049, complete in this genome)
1. IMP => N6-(1,2-Dicarboxyethyl)-AMP. GTP + IMP + L-Aspartate <=> GDP + Orthophosphate + N6-(1,2-Dicarboxyethyl)-AMP (R01135, EC 6.3.4.4). Catalysed by adenylosuccinate synthase: Adss (131891211).
2. N6-(1,2-Dicarboxyethyl)-AMP => AMP. N6-(1,2-Dicarboxyethyl)-AMP <=> Fumarate + AMP (R01083, EC 4.3.2.2). Catalysed by adenylosuccinate lyase: Adsl (131886275).
3. AMP <=> ADP. ATP + AMP <=> 2 ADP (R00127, EC 2.7.4.3). Catalysed by adenylate kinase: 131877347, Ak2 (131884093), 131887603; adenylate kinase: Ak6 (131891752). Alternatively: Nucleoside triphosphate + AMP <=> NDP + ADP (R00333, EC 2.7.4.10). Catalysed by nucleoside-triphosphate--adenylate kinase: Ak3 (131889597).
4. ADP <=> ATP. ATP + NDP <=> ADP + Nucleoside triphosphate (R00331, EC 2.7.4.6). Catalysed by nucleoside-diphosphate kinase: awd, 131878956, 131890644.

Guanine ribonucleotide biosynthesis, IMP => GDP,GTP (module M00050, complete in this genome)
1. IMP => Xanthosine 5'-phosphate. IMP + NAD+ + H2O <=> Xanthosine 5'-phosphate + NADH + H+ (R01130, EC 1.1.1.205). Catalysed by IMP dehydrogenase: ras (131891493).
2. Xanthosine 5'-phosphate => GMP. ATP + Xanthosine 5'-phosphate + Ammonia <=> AMP + Diphosphate + GMP (R01230, EC 6.3.5.2). Catalysed by GMP synthase (glutamine-hydrolysing): bur (131882655). Alternatively: ATP + Xanthosine 5'-phosphate + L-Glutamine + H2O <=> AMP + Diphosphate + GMP + L-Glutamate (R01231, EC 6.3.5.2). Catalysed by GMP synthase (glutamine-hydrolysing): bur.
3. GMP <=> GDP. ATP + GMP <=> ADP + GDP (R00332, EC 2.7.4.8). Catalysed by guanylate kinase: 131877841, 131881926.
4. GDP <=> GTP. ATP + GDP <=> ADP + GTP (R00330, EC 2.7.4.6). Catalysed by nucleoside-diphosphate kinase: awd, 131878956, 131890644.

Pyrimidine ribonucleotide biosynthesis, UMP => UDP/UTP,CDP/CTP (module M00052, complete in this genome)
1. UMP <=> UDP. ATP + UMP <=> ADP + UDP (R00158, EC 2.7.4.14). Catalysed by UMP-CMP kinase: Dak1 (131878972).
2. UDP <=> UTP. ATP + UDP <=> ADP + UTP (R00156, EC 2.7.4.6). Catalysed by nucleoside-diphosphate kinase: awd, 131878956, 131890644.
3. UTP => CTP. ATP + UTP + Ammonia <=> ADP + Orthophosphate + CTP (R00571, EC 6.3.4.2). Catalysed by CTP synthase: Ctps (131890883). Alternatively: ATP + UTP + L-Glutamine + H2O <=> ADP + Orthophosphate + CTP + L-Glutamate (R00573, EC 6.3.4.2). Catalysed by CTP synthase: Ctps.
4. CTP <=> CDP. ATP + CDP <=> ADP + CTP (R00570, EC 2.7.4.6). Catalysed by nucleoside-diphosphate kinase: awd, 131878956, 131890644.

Guanine ribonucleotide degradation, GMP => Urate (module M00959, complete in this genome)
1. GMP => Guanosine. GMP + H2O <=> Guanosine + Orthophosphate (R01227, EC 3.1.3.5). Catalysed by 5'-nucleotidase: 131885206, Nt5b; 5'-nucleotidase: 131888312, 131892816, 131893365.
2. Guanosine <=> Guanine. Guanosine + Orthophosphate <=> Guanine + alpha-D-Ribose 1-phosphate (R02147, EC 2.4.2.1). Catalysed by purine-nucleoside phosphorylase: 131885169, 131888489.
3. Guanine => Xanthine. Guanine + H2O <=> Xanthine + Ammonia (R01676, EC 3.5.4.3). Catalysed by guanine deaminase: DhpD (131892776).
4. Xanthine => Urate. Reaction R02103 (131881123, 131881124, 131881125, 131883888, ry), as in step 7 of module M00958. Alternatively: Reaction R02107 (131881123, 131881124, 131881125, 131883888, ry), as in step 7 of module M00958.

Further reactions
- ADP => AMP. ADP + H2O <=> AMP + Orthophosphate (R00122, EC 3.6.1.5). Catalysed by apyrase: 131879425, 131879484, 131879634, 131893176.
- Adenine <=> AMP. AMP + Diphosphate <=> Adenine + 5-Phospho-alpha-D-ribose 1-diphosphate (R00190, EC 2.4.2.7). Catalysed by adenine phosphoribosyltransferase: Aprt (131892752).
- Hypoxanthine => IMP. IMP + Diphosphate <=> Hypoxanthine + 5-Phospho-alpha-D-ribose 1-diphosphate (R01132, EC 2.4.2.8). Catalysed by hypoxanthine phosphoribosyltransferase: 131883477, 131892175.
- GDP => GMP. GDP + H2O <=> GMP + Orthophosphate (R00328, EC 3.6.1.5, 3.6.1.6). Catalysed by apyrase: 131879425, 131879484, 131879634, 131893176; ectonucleoside triphosphate diphosphohydrolase 5/6: NTPase (131885393), 131888956; soluble calcium-activated nucleotidase 1: 131877346; ectonucleoside triphosphate diphosphohydrolase 4: 131881088.
- GMP => IMP. IMP + Ammonia + NADP+ <=> GMP + NADPH + H+ (R01134, EC 1.7.1.7). Catalysed by GMP reductase: 131885442.
- Deoxyguanosine => dGMP. ATP + Deoxyguanosine <=> ADP + dGMP (R01967, EC 2.7.1.145). Catalysed by deoxynucleoside kinase: 131878958, 131879683, 131882528, 131885170, 131889936.
- dGMP => Deoxyguanosine. dGMP + H2O <=> Deoxyguanosine + Orthophosphate (R01968, EC 3.1.3.5). Catalysed by 5'-nucleotidase: 131885206, Nt5b; 5'-nucleotidase: 131888312, 131892816, 131893365.
- Deoxyguanosine <=> Guanine. Deoxyguanosine + Orthophosphate <=> Guanine + 2-Deoxy-D-ribose 1-phosphate (R01969, EC 2.4.2.1). Catalysed by purine-nucleoside phosphorylase: 131885169, 131888489.
- Guanine => GMP. GMP + Diphosphate <=> Guanine + 5-Phospho-alpha-D-ribose 1-diphosphate (R01229, EC 2.4.2.8). Catalysed by hypoxanthine phosphoribosyltransferase: 131883477, 131892175.
- dGMP <=> dGDP. ATP + dGMP <=> ADP + dGDP (R02090, EC 2.7.4.8). Catalysed by guanylate kinase: 131877841, 131881926.
- CDP => CMP. CDP + H2O <=> CMP + Orthophosphate (R00514, EC 3.6.1.5). Catalysed by apyrase: 131879425, 131879484, 131879634, 131893176.
- Uracil => UMP. UMP + Diphosphate <=> Uracil + 5-Phospho-alpha-D-ribose 1-diphosphate (R00966, EC 2.4.2.9). Catalysed by uracil phosphoribosyltransferase: 131879842.
- UMP => Uridine. UMP + H2O <=> Uridine + Orthophosphate (R00963, EC 3.1.3.5). Catalysed by 5'-nucleotidase: 131885206, Nt5b; 5'-nucleotidase: 131888312, 131892816, 131893365.
- Uridine => UMP. ATP + Uridine <=> ADP + UMP (R00964, EC 2.7.1.48). Catalysed by uridine kinase: 131886300, Uck (131888727).
- Uridine => UMP. GTP + Uridine <=> GDP + UMP (R00968, EC 2.7.1.48). Catalysed by uridine kinase: 131886300, Uck.
- Uridine <=> Uracil. Uridine + Orthophosphate <=> Uracil + alpha-D-Ribose 1-phosphate (R01876, EC 2.4.2.3). Catalysed by uridine phosphorylase: 131881909.
- CMP => Cytidine. CMP + H2O <=> Cytidine + Orthophosphate (R00511, EC 3.1.3.5, 3.1.3.91). Catalysed by 5'-nucleotidase: 131885206, Nt5b; 5'-nucleotidase: 131888312, 131892816, 131893365; 7-methylguanosine nucleotidase: cN-IIIB (131888826).
- Cytidine => CMP. ATP + Cytidine <=> ADP + CMP (R00513, EC 2.7.1.48). Catalysed by uridine kinase: 131886300, Uck.
- CMP <=> CDP. ATP + CMP <=> ADP + CDP (R00512, EC 2.7.4.14). Catalysed by UMP-CMP kinase: Dak1.
- Cytidine => CMP. GTP + Cytidine <=> GDP + CMP (R00517, EC 2.7.1.48). Catalysed by uridine kinase: 131886300, Uck.
- Cytidine => Uridine. Cytidine + H2O <=> Uridine + Ammonia (R01878, EC 3.5.4.5). Catalysed by cytidine deaminase: 131877655.
- dCMP => dUMP. dCMP + H2O <=> dUMP + Ammonia (R01663, EC 3.5.4.12). Catalysed by dCMP deaminase: 131883090.
- dUMP => dUDP. ATP + dUMP <=> ADP + dUDP (R02098, EC 2.7.4.9). Catalysed by dTMP kinase: 131888637.
- dUMP => Deoxyuridine. dUMP + H2O <=> Deoxyuridine + Orthophosphate (R02102, EC 3.1.3.5). Catalysed by 5'-nucleotidase: 131885206, Nt5b; 5'-nucleotidase: 131888312, 131892816, 131893365.
- Deoxyuridine => dUMP. ATP + Deoxyuridine <=> ADP + dUMP (R02099, EC 2.7.1.145, 2.7.1.21). Catalysed by thymidine kinase: 131885018; deoxynucleoside kinase: 131878958, 131879683, 131882528, 131885170, 131889936.
- dCMP => Deoxycytidine. dCMP + H2O <=> Deoxycytidine + Orthophosphate (R01664, EC 3.1.3.5). Catalysed by 5'-nucleotidase: 131885206, Nt5b; 5'-nucleotidase: 131888312, 131892816, 131893365.
- Deoxycytidine => dCMP. ATP + Deoxycytidine <=> ADP + dCMP (R01666, EC 2.7.1.145). Catalysed by deoxynucleoside kinase: 131878958, 131879683, 131882528, 131885170, 131889936.
- dCMP <=> dCDP. ATP + dCMP <=> ADP + dCDP (R01665, EC 2.7.4.14). Catalysed by UMP-CMP kinase: Dak1.
- Deoxycytidine => Deoxyuridine. Deoxycytidine + H2O <=> Deoxyuridine + Ammonia (R02485, EC 3.5.4.5). Catalysed by cytidine deaminase: 131877655.
- dTMP => Thymidine. dTMP + H2O <=> Thymidine + Orthophosphate (R01569, EC 3.1.3.5). Catalysed by 5'-nucleotidase: 131885206, Nt5b; 5'-nucleotidase: 131888312, 131892816, 131893365.
- Thymidine => dTMP. ATP + Thymidine <=> ADP + dTMP (R01567, EC 2.7.1.145, 2.7.1.21). Catalysed by thymidine kinase: 131885018; deoxynucleoside kinase: 131878958, 131879683, 131882528, 131885170, 131889936.
- Thymidine <=> Thymine. Thymidine + Orthophosphate <=> Thymine + 2-Deoxy-D-ribose 1-phosphate (R01570, EC 2.4.2.4). Catalysed by thymidine phosphorylase: 131887041.
- dTDP => dTMP. dTDP + H2O <=> dTMP + Orthophosphate (R02092, EC 3.6.1.5). Catalysed by apyrase: 131879425, 131879484, 131879634, 131893176.
- dTTP => dTDP. dTTP + H2O <=> dTDP + Orthophosphate (R02095, EC 3.6.1.5). Catalysed by apyrase: 131879425, 131879484, 131879634, 131893176.
- Adenosine <=> AMP. ATP + Adenosine <=> ADP + AMP (R00185, EC 2.7.1.20). Catalysed by adenosine kinase: Adk2 (131883152).
- Adenosine <=> Adenine. Adenosine + Orthophosphate <=> Adenine + alpha-D-Ribose 1-phosphate (R01561, EC 2.4.2.1). Catalysed by purine-nucleoside phosphorylase: 131885169, 131888489.
- Xanthine => Xanthosine 5'-phosphate. Xanthosine 5'-phosphate + Diphosphate <=> Xanthine + 5-Phospho-alpha-D-ribose 1-diphosphate (R02142, EC 2.4.2.8). Catalysed by hypoxanthine phosphoribosyltransferase: 131883477, 131892175.
- Xanthosine 5'-phosphate => Xanthosine. Xanthosine 5'-phosphate + H2O <=> Xanthosine + Orthophosphate (R02719, EC 3.1.3.5). Catalysed by 5'-nucleotidase: 131885206, Nt5b; 5'-nucleotidase: 131888312, 131892816, 131893365.
- Xanthosine <=> Xanthine. Xanthosine + Orthophosphate <=> Xanthine + alpha-D-Ribose 1-phosphate (R02297, EC 2.4.2.1). Catalysed by purine-nucleoside phosphorylase: 131885169, 131888489.
- ATP => ADP. ATP + H2O <=> ADP + Orthophosphate (R00086, EC 3.6.1.5). Catalysed by apyrase: 131879425, 131879484, 131879634, 131893176.
- GTP => GDP. GTP + H2O <=> GDP + Orthophosphate (R00335, EC 3.6.1.5). Catalysed by apyrase: 131879425, 131879484, 131879634, 131893176.
- UTP => UDP. UTP + H2O <=> UDP + Orthophosphate (R00159, EC 3.6.1.5). Catalysed by apyrase: 131879425, 131879484, 131879634, 131893176.
- CTP => CDP. CTP + H2O <=> CDP + Orthophosphate (R00569, EC 3.6.1.5). Catalysed by apyrase: 131879425, 131879484, 131879634, 131893176.
- XTP => Xanthosine 5'-phosphate. XTP + H2O <=> Xanthosine 5'-phosphate + Diphosphate (R02720, EC 3.6.1.66). Catalysed by XTP/dITP diphosphohydrolase: 131880538.
- dIDP <=> dITP. ATP + dIDP <=> ADP + dITP (R03530, EC 2.7.4.6). Catalysed by nucleoside-diphosphate kinase: awd, 131878956, 131890644.
- dITP => 2'-Deoxyinosine 5'-phosphate. dITP + H2O <=> 2'-Deoxyinosine 5'-phosphate + Diphosphate (R03531, EC 3.6.1.66). Catalysed by XTP/dITP diphosphohydrolase: 131880538.
- 2'-Deoxyinosine 5'-phosphate => Deoxyinosine. 2'-Deoxyinosine 5'-phosphate + H2O <=> Deoxyinosine + Orthophosphate (R12958, EC 3.1.3.5). Catalysed by 5'-nucleotidase: 131885206, Nt5b; 5'-nucleotidase: 131888312, 131892816, 131893365.
- Deoxyinosine <=> Hypoxanthine. Deoxyinosine + Orthophosphate <=> Hypoxanthine + 2-Deoxy-D-ribose 1-phosphate (R02748, EC 2.4.2.1). Catalysed by purine-nucleoside phosphorylase: 131885169, 131888489.
- ITP => IDP. ITP + H2O <=> IDP + Orthophosphate (R00719, EC 3.6.1.5). Catalysed by apyrase: 131879425, 131879484, 131879634, 131893176.
- IDP <=> ITP. ATP + IDP <=> ADP + ITP (R00722, EC 2.7.4.6). Catalysed by nucleoside-diphosphate kinase: awd, 131878956, 131890644.
- IDP => IMP. IDP + H2O <=> IMP + Orthophosphate (R00961, EC 3.6.1.5, 3.6.1.6). Catalysed by apyrase: 131879425, 131879484, 131879634, 131893176; ectonucleoside triphosphate diphosphohydrolase 5/6: NTPase, 131888956; soluble calcium-activated nucleotidase 1: 131877346; ectonucleoside triphosphate diphosphohydrolase 4: 131881088.
- dAMP <=> dADP. ATP + dAMP <=> ADP + dADP (R01547, EC 2.7.4.3). Catalysed by adenylate kinase: 131877347, Ak2, 131887603; adenylate kinase: Ak6.
- dAMP => Deoxyadenosine. dAMP + H2O <=> Deoxyadenosine + Orthophosphate (R02088, EC 3.1.3.5). Catalysed by 5'-nucleotidase: 131885206, Nt5b; 5'-nucleotidase: 131888312, 131892816, 131893365.
- Deoxyadenosine => dAMP. ATP + Deoxyadenosine <=> ADP + dAMP (R02089, EC 2.7.1.145). Catalysed by deoxynucleoside kinase: 131878958, 131879683, 131882528, 131885170, 131889936.
- Deoxyadenosine => Deoxyinosine. Deoxyadenosine + H2O <=> Deoxyinosine + Ammonia (R02556, EC 3.5.4.4). Catalysed by adenosine deaminase: 131880092, 131888100; adenosine deaminase CECR1: 131882191, 131882525.
- Deoxyadenosine <=> Adenine. Deoxyadenosine + Orthophosphate <=> Adenine + 2-Deoxy-D-ribose 1-phosphate (R02557, EC 2.4.2.1). Catalysed by purine-nucleoside phosphorylase: 131885169, 131888489.

Modules complete in this genome
- Adenine ribonucleotide biosynthesis, IMP => ADP,ATP (M00049)
- Guanine ribonucleotide biosynthesis, IMP => GDP,GTP (M00050)
- Pyrimidine ribonucleotide biosynthesis, UMP => UDP/UTP,CDP/CTP (M00052)
- Deoxyribonucleotide biosynthesis, ADP/GDP/CDP/UDP => dATP/dGTP/dCTP/dUTP (M00053)
- Pyrimidine deoxyribonucleotide biosynthesis, UDP => dTTP (M00938)
- Guanine ribonucleotide degradation, GMP => Urate (M00959)
- Adenine ribonucleotide degradation, AMP => Urate (M00958)
